L-citrulline biosynthesis in Roseicyclus elongatus
Subsystem of Roseibacterium-elongatum (paromita98/RECONSTRUCTION-OF-GENOME-SCALE-METABOLIC-MODEL), a genome-scale metabolic model of Roseicyclus elongatus. It holds 12 reactions and 8 genes.

reaction | equation | compartment | EC | gene rule | PMID
L-Glutamine amidohydrolase | H2O + L-Glutamine => NH3 + L-Glutamate | cytosol | 3.5.1.38, 3.5.1.2 | NZ_CP004372_1_2469494_2470129 | -
ATP:L-glutamate 5-phosphotransferase | ATP + L-Glutamate <=> ADP + L-Glutamyl 5-phosphate | cytosol | 2.7.2.11 | NZ_CP004372_1_2789274_2790368 | -
L-glutamate-5-semialdehyde:NADP+ 5-oxidoreductase (phosphorylating) | H+ + NADPH + L-Glutamyl 5-phosphate => Phosphate + NADP + L-Glutamate5-semialdehyde | cytosol | 1.2.1.41 | NZ_CP004372_1_2790433_2791698 | -
L-Ornithine:2-oxo-acid aminotransferase | 2-Oxoglutarate + Ornithine <=> L-Glutamate + L-Glutamate5-semialdehyde | cytosol | 2.6.1.13 | - | -
L-glutamate 5-semialdehyde dehydratase (spontaneous) | L-Glutamate5-semialdehyde => H2O + H+ + 1-Pyrroline-5-carboxylate | cytosol | - | - | -
L-Arginine amidinohydrolase | H2O + L-Arginine => Urea + Ornithine | cytosol | 3.5.3.1 | - | -
L-ornithine:2-oxoglutarate aminotransferase | 2-Oxoglutarate + Ornithine => H2O + H+ + L-Glutamate + 3,4-Dihydro-2H-Pyrrole-2-carboxylate | cytosol | 2.6.1.13 | - | -
Carbamoyl-phosphate:L-ornithine carbamoyltransferase | Carbamoylphosphate + Ornithine => Phosphate + H+ + Citrulline | cytosol | 2.1.3.3 | NZ_CP004372_1_1842337_1841414 | -
D-Glutamine amidohydrolase | H2O + D-Glutamine => NH3 + D-Glutamate | cytosol | 3.5.1.38, 3.5.1.2 | NZ_CP004372_1_2469494_2470129 | -
(S)-4-Amino-5-oxopentanoate:NADP+ 5-oxidoreductase | NADPH + L-Glutamyl 1-phosphate => Phosphate + NADP + L-Glutamate1-semialdehyde | cytosol | 1.2.1.41 | NZ_CP004372_1_2790433_2791698 | -
L-erythro-4-Hydroxyglutamate:NAD+ oxidoreductase | 2 H+ + NADH + 4-Hydroxy-L-glutamate <=> H2O + NAD + L-4-Hydroxyglutamatesemialdehyde | cytosol | 1.5.5.2 | NZ_CP004372_1_2198498_2197077 or NZ_CP004372_1_2948717_2951722 or NZ_CP004372_1_3537424_3536006 or NZ_CP004372_1_776110_774680 | -
proline oxidase | L-Proline + Ubiquinone-8 => H+ + 1-Pyrroline-5-carboxylate + Ubiquinol-8 | cytosol | 1.5.5.2 | NZ_CP004372_1_2948717_2951722 | -

Genes: NZ_CP004372_1_2789274_2790368, NZ_CP004372_1_2469494_2470129, NZ_CP004372_1_1842337_1841414, NZ_CP004372_1_2790433_2791698, NZ_CP004372_1_2198498_2197077, NZ_CP004372_1_2948717_2951722, NZ_CP004372_1_3537424_3536006, NZ_CP004372_1_776110_774680